A KEGG organism pathway
Organism: Streptococcus pneumoniae AP200 (serotype 11A) (Prokaryotes > Bacteria > Bacilli > Streptococcus)
Projected from a reference pathway through KEGG orthologs, so not all of it need apply to this organism.

[Reaction sequence 1]
1. beta-D-Glucose 6-phosphate <=> D-Glucono-1,5-lactone 6-phosphate. beta-D-Glucose 6-phosphate + NADP+ <=> D-Glucono-1,5-lactone 6-phosphate + NADPH + H+ (R02736, EC 1.1.1.363, 1.1.1.49). Catalysed by glucose-6-phosphate 1-dehydrogenase: SPAP_1267. Alternatively: beta-D-Glucose 6-phosphate + NAD+ <=> D-Glucono-1,5-lactone 6-phosphate + NADH + H+ (R10907, EC 1.1.1.363). Catalysed by glucose-6-phosphate 1-dehydrogenase: SPAP_1267.
2. D-Glucono-1,5-lactone 6-phosphate <=> 6-Phospho-D-gluconate. D-Glucono-1,5-lactone 6-phosphate + H2O <=> 6-Phospho-D-gluconate (R02035, EC 3.1.1.31). Catalysed by 6-phosphogluconolactonase: SPAP_1528.
3. 6-Phospho-D-gluconate <=> D-Ribulose 5-phosphate. 6-Phospho-D-gluconate + NADP+ <=> D-Ribulose 5-phosphate + CO2 + NADPH + H+ (R01528, EC 1.1.1.44). Catalysed by 6-phosphogluconate dehydrogenase: SPAP_0400. Alternatively: 6-Phospho-D-gluconate + NAD+ <=> D-Ribulose 5-phosphate + CO2 + NADH + H+ (R10221, EC 1.1.1.343). Catalysed by 6-phosphogluconate dehydrogenase: SPAP_0400.

[Reaction sequence 2]
1. Ascorbate <=> L-Ascorbate 6-phosphate. Protein N(pi)-phospho-L-histidine + Ascorbate <=> Protein histidine + L-Ascorbate 6-phosphate (R07671, EC 2.7.1.194). Catalysed by ascorbate PTS system EIIA or EIIAB component: SPAP_2062; ascorbate PTS system EIIB component: SPAP_2063, SPAP_2180; ascorbate PTS system EIIC component: SPAP_2064, SPAP_2179.
2. L-Ascorbate 6-phosphate <=> 3-Dehydro-L-gulonate 6-phosphate. L-Ascorbate 6-phosphate + H2O <=> 3-Dehydro-L-gulonate 6-phosphate (R07677, EC 3.1.1.-). Catalysed by L-ascorbate 6-phosphate lactonase: SPAP_2057.
3. 3-Dehydro-L-gulonate 6-phosphate <=> L-Xylulose 5-phosphate. 3-Dehydro-L-gulonate 6-phosphate + H+ <=> L-Xylulose 5-phosphate + CO2 (R07125, EC 4.1.1.85). Catalysed by 3-dehydro-L-gulonate-6-phosphate decarboxylase: SPAP_2061.
4. L-Xylulose 5-phosphate <=> L-Ribulose 5-phosphate. L-Ribulose 5-phosphate <=> L-Xylulose 5-phosphate (R03244, EC 5.1.3.22). Catalysed by L-ribulose-5-phosphate 3-epimerase: SPAP_2060.
5. L-Ribulose 5-phosphate <=> D-Xylulose 5-phosphate (R05850, EC 5.1.3.4). Catalysed by L-ribulose-5-phosphate 4-epimerase: SPAP_2059.

[Reaction sequence 3]
1. Acetyl-CoA <=> Acetyl phosphate. Acetyl-CoA + Orthophosphate <=> CoA + Acetyl phosphate (R00230, EC 2.3.1.8). Catalysed by phosphate acetyltransferase: SPAP_1093.
2. Acetyl phosphate <=> Acetate. ATP + Acetate <=> ADP + Acetyl phosphate (R00315, EC 2.7.2.1). Catalysed by acetate kinase: SPAP_2069.

[Reaction sequence 4 (genes listed for only part of it)]
1. beta-D-Glucose 6-phosphate <=> D-Glucono-1,5-lactone 6-phosphate. Reaction R02736 (SPAP_1267), as in step 1 of reaction sequence 1. Alternatively: Reaction R10907 (SPAP_1267), as in step 1 of reaction sequence 1.
2. D-Glucono-1,5-lactone 6-phosphate <=> 6-Phospho-D-gluconate. Reaction R02035 (SPAP_1528), as in step 2 of reaction sequence 1.
3. 6-Phospho-D-gluconate <=> D-Ribulose 5-phosphate. Reaction R01528 (SPAP_0400), as in step 3 of reaction sequence 1. Alternatively: Reaction R10221 (SPAP_0400), as in step 3 of reaction sequence 1.
4. D-Ribulose 5-phosphate <=> D-Xylulose 5-phosphate (R01529, EC 5.1.3.1). Catalysed by ribulose-phosphate 3-epimerase: SPAP_1993.
5. From the product of step 3: D-Ribulose 5-phosphate <=> D-Ribose 5-phosphate. D-Ribose 5-phosphate <=> D-Ribulose 5-phosphate (R01056, EC 5.3.1.6). Catalysed by ribose 5-phosphate isomerase A: SPAP_0796.
6. D-Ribose 5-phosphate + D-Xylulose 5-phosphate <=> Sedoheptulose 7-phosphate + D-Glyceraldehyde 3-phosphate. Sedoheptulose 7-phosphate + D-Glyceraldehyde 3-phosphate <=> D-Ribose 5-phosphate + D-Xylulose 5-phosphate (R01641, EC 2.2.1.1). Catalysed by transketolase: SPAP_2056, SPAP_2177, SPAP_2178.
7. Sedoheptulose 7-phosphate + D-Glyceraldehyde 3-phosphate <=> D-Erythrose 4-phosphate + D-Fructose 6-phosphate. Reaction R08575. No gene is listed for this step.
8. D-Erythrose 4-phosphate + D-Xylulose 5-phosphate <=> D-Fructose 6-phosphate + D-Glyceraldehyde 3-phosphate. D-Fructose 6-phosphate + D-Glyceraldehyde 3-phosphate <=> D-Erythrose 4-phosphate + D-Xylulose 5-phosphate (R01067, EC 2.2.1.1). Catalysed by transketolase: SPAP_2056, SPAP_2177, SPAP_2178.
9. D-Fructose 6-phosphate <=> alpha-D-Glucose 6-phosphate. alpha-D-Glucose 6-phosphate <=> D-Fructose 6-phosphate (R13199, EC 5.3.1.9). Catalysed by glucose-6-phosphate isomerase: SPAP_2117.
10. alpha-D-Glucose 6-phosphate <=> beta-D-Glucose 6-phosphate (R02739, EC 5.3.1.9). Catalysed by glucose-6-phosphate isomerase: SPAP_2117.

[Reaction sequence 5 (genes listed for only part of it)]
1. CO2 + D-Ribulose 1,5-bisphosphate <=> 3-Phospho-D-glycerate. Reaction R00024. No gene is listed for this step.
2. 3-Phospho-D-glycerate <=> 3-Phospho-D-glyceroyl phosphate. ATP + 3-Phospho-D-glycerate <=> ADP + 3-Phospho-D-glyceroyl phosphate (R01512, EC 2.7.2.3). Catalysed by phosphoglycerate kinase: SPAP_0501.
3. 3-Phospho-D-glyceroyl phosphate <=> D-Glyceraldehyde 3-phosphate. D-Glyceraldehyde 3-phosphate + Orthophosphate + NAD+ <=> 3-Phospho-D-glyceroyl phosphate + NADH + H+ (R01061, EC 1.2.1.12). Catalysed by glyceraldehyde 3-phosphate dehydrogenase (phosphorylating): SPAP_2040.
4. D-Glyceraldehyde 3-phosphate <=> Glycerone phosphate (R01015, EC 5.3.1.1). Catalysed by triosephosphate isomerase (TIM): SPAP_1595.
5. D-Glyceraldehyde 3-phosphate + Glycerone phosphate <=> D-Fructose 1,6-bisphosphate. D-Fructose 1,6-bisphosphate <=> Glycerone phosphate + D-Glyceraldehyde 3-phosphate (R01068, EC 4.1.2.13). Catalysed by fructose-bisphosphate aldolase, class II: SPAP_0592.
6. D-Fructose 1,6-bisphosphate <=> D-Fructose 6-phosphate. Reaction R00762. No gene is listed for this step.
7. D-Fructose 6-phosphate + D-Glyceraldehyde 3-phosphate <=> D-Erythrose 4-phosphate + D-Xylulose 5-phosphate. Reaction R01067 (SPAP_2056, SPAP_2177, SPAP_2178), as in step 8 of reaction sequence 4.
8. D-Erythrose 4-phosphate + Glycerone phosphate <=> Sedoheptulose 1,7-bisphosphate. Sedoheptulose 1,7-bisphosphate <=> Glycerone phosphate + D-Erythrose 4-phosphate (R01829, EC 4.1.2.13). Catalysed by fructose-bisphosphate aldolase, class II: SPAP_0592.
9. From the product of step 7: D-Erythrose 4-phosphate + D-Fructose 6-phosphate <=> Sedoheptulose 7-phosphate + D-Glyceraldehyde 3-phosphate. Reaction R08575. No gene is listed for this step.
10. From the product of step 8: Sedoheptulose 1,7-bisphosphate <=> Sedoheptulose 7-phosphate. Reaction R01845. No gene is listed for this step.
11. Sedoheptulose 7-phosphate + D-Glyceraldehyde 3-phosphate <=> D-Ribose 5-phosphate + D-Xylulose 5-phosphate. Reaction R01641 (SPAP_2056, SPAP_2177, SPAP_2178), as in step 6 of reaction sequence 4.
12. D-Ribose 5-phosphate <=> D-Ribulose 5-phosphate. Reaction R01056 (SPAP_0796), as in step 5 of reaction sequence 4.
13. From the product of step 11: D-Xylulose 5-phosphate <=> D-Ribulose 5-phosphate. Reaction R01529 (SPAP_1993), as in step 4 of reaction sequence 4.
14. D-Ribulose 5-phosphate <=> D-Ribulose 1,5-bisphosphate. Reaction R01523. No gene is listed for this step.

[Reaction sequence 6 (genes listed for only part of it)]
1. D-Gluconic acid <=> 2-Dehydro-3-deoxy-D-gluconate. Reaction R01538. No gene is listed for this step.
2. 2-Dehydro-3-deoxy-D-gluconate <=> 2-Dehydro-3-deoxy-6-phospho-D-gluconate. ATP + 2-Dehydro-3-deoxy-D-gluconate <=> ADP + 2-Dehydro-3-deoxy-6-phospho-D-gluconate (R01541, EC 2.7.1.45). Catalysed by 2-dehydro-3-deoxygluconokinase: SPAP_0350.
3. 2-Dehydro-3-deoxy-6-phospho-D-gluconate <=> D-Glyceraldehyde 3-phosphate + Pyruvate (R05605, EC 4.1.2.14). Catalysed by 2-dehydro-3-deoxyphosphogluconate aldolase / (4S)-4-hydroxy-2-oxoglutarate aldolase: SPAP_0349.
4. D-Glyceraldehyde 3-phosphate <=> 3-Phospho-D-glyceroyl phosphate. Reaction R01061 (SPAP_2040), as in step 3 of reaction sequence 5.
5. 3-Phospho-D-glyceroyl phosphate <=> 3-Phospho-D-glycerate. Reaction R01512 (SPAP_0501), as in step 2 of reaction sequence 5.

[Further reactions]
- Acetyl-CoA <=> Malonyl-CoA. ATP + Acetyl-CoA + HCO3- <=> ADP + Orthophosphate + Malonyl-CoA (R00742, EC 6.4.1.2). Catalysed by acetyl-CoA carboxylase, biotin carboxylase subunit: SPAP_0443; acetyl-CoA carboxylase carboxyl transferase subunit alpha: SPAP_0445; acetyl-CoA carboxylase carboxyl transferase subunit beta: SPAP_0444; acetyl-CoA carboxylase biotin carboxyl carrier protein: SPAP_0441.
- Catechol <=> 2-Hydroxymuconate semialdehyde. Catechol + Oxygen <=> 2-Hydroxymuconate semialdehyde (R00816, EC 1.13.11.2). Catalysed by catechol 2,3-dioxygenase: SPAP_0118.
- 2-Hydroxymuconate <=> gamma-Oxalocrotonate (R03966, EC 5.3.2.6). Catalysed by 4-oxalocrotonate tautomerase: SPAP_1181.
- Acetaldehyde <=> Acetyl-CoA. Acetaldehyde + CoA + NAD+ <=> Acetyl-CoA + NADH + H+ (R00228, EC 1.2.1.10). Catalysed by acetaldehyde dehydrogenase / alcohol dehydrogenase: SPAP_2052.
- 4-Methylcatechol <=> 2-Hydroxy-5-methyl-cis,cis-muconic semialdehyde. 4-Methylcatechol + Oxygen <=> 2-Hydroxy-5-methyl-cis,cis-muconic semialdehyde (R05295, EC 1.13.11.2). Catalysed by catechol 2,3-dioxygenase: SPAP_0118.
- 2-Hydroxy-5-methyl-cis,cis-muconate <=> 2-Oxo-5-methyl-cis-muconate (R05389, EC 5.3.2.6). Catalysed by 4-oxalocrotonate tautomerase: SPAP_1181.
- Phosphoenolpyruvate <=> Oxaloacetate. Orthophosphate + Oxaloacetate <=> H2O + Phosphoenolpyruvate + CO2 (R00345, EC 4.1.1.31). Catalysed by phosphoenolpyruvate carboxylase: SPAP_1127.
- 2-Oxoglutarate <=> L-Glutamate. L-Glutamate + NADP+ + H2O <=> 2-Oxoglutarate + Ammonia + NADPH + H+ (R00248, EC 1.4.1.4). Catalysed by glutamate dehydrogenase (NADP+): SPAP_1330.
- Glycine <=> L-Serine. 5,10-Methylenetetrahydrofolate + Glycine + H2O <=> Tetrahydrofolate + L-Serine (R00945, EC 2.1.2.1). Catalysed by glycine hydroxymethyltransferase: SPAP_1174.
- D-Glycerate <=> 2-Phospho-D-glycerate. D-Glycerate + ATP <=> 2-Phospho-D-glycerate + ADP (R08572, EC 2.7.1.165). Catalysed by glycerate 2-kinase: SPAP_1067.
- 2-Phospho-D-glycerate <=> Phosphoenolpyruvate. 2-Phospho-D-glycerate <=> Phosphoenolpyruvate + H2O (R00658, EC 4.2.1.11). Catalysed by enolase 1/2/3: SPAP_1065.
- Formate + Tetrahydrofolate <=> 10-Formyltetrahydrofolate. Tetrahydrofolate + Formate + ATP <=> ADP + Orthophosphate + 10-Formyltetrahydrofolate (R00943, EC 6.3.4.3). Catalysed by formate--tetrahydrofolate ligase: SPAP_1254.
- 10-Formyltetrahydrofolate <=> 5,10-Methenyltetrahydrofolate. 5,10-Methenyltetrahydrofolate + H2O <=> 10-Formyltetrahydrofolate + H+ (R01655, EC 3.5.4.9). Catalysed by methylenetetrahydrofolate dehydrogenase (NADP+) / methenyltetrahydrofolate cyclohydrolase: SPAP_0794.
- 5,10-Methenyltetrahydrofolate <=> 5,10-Methylenetetrahydrofolate. 5,10-Methylenetetrahydrofolate + NADP+ <=> 5,10-Methenyltetrahydrofolate + NADPH (R01220, EC 1.5.1.5). Catalysed by methylenetetrahydrofolate dehydrogenase (NADP+) / methenyltetrahydrofolate cyclohydrolase: SPAP_0794.
- 5,10-Methylenetetrahydrofolate <=> 5-Methyltetrahydrofolate. 5-Methyltetrahydrofolate + NAD+ <=> 5,10-Methylenetetrahydrofolate + NADH + H+ (R07168, EC 1.5.1.54). Catalysed by methylenetetrahydrofolate reductase (NADH): SPAP_0578.
- L-Aspartate <=> 4-Phospho-L-aspartate. ATP + L-Aspartate <=> ADP + 4-Phospho-L-aspartate (R00480, EC 2.7.2.4). Catalysed by aspartate kinase: SPAP_0432.
- 4-Phospho-L-aspartate <=> L-Aspartate 4-semialdehyde. L-Aspartate 4-semialdehyde + Orthophosphate + NADP+ <=> 4-Phospho-L-aspartate + NADPH + H+ (R02291, EC 1.2.1.11). Catalysed by aspartate-semialdehyde dehydrogenase: SPAP_1184.
- D-Fructose 6-phosphate <=> D-Fructose 1,6-bisphosphate. ATP + D-Fructose 6-phosphate <=> ADP + D-Fructose 1,6-bisphosphate (R00756, EC 2.7.1.11). Catalysed by 6-phosphofructokinase 1: SPAP_0925.
- Pyruvate <=> Phosphoenolpyruvate. ATP + Pyruvate <=> ADP + Phosphoenolpyruvate (R00200, EC 2.7.1.40). Catalysed by pyruvate kinase: SPAP_0926.
- Pyruvate <=> Acetyl-CoA. Pyruvate + CoA + NAD+ <=> Acetyl-CoA + CO2 + NADH + H+ (R00209, EC 1.2.1.104). Catalysed by pyruvate dehydrogenase E1 component subunit alpha: SPAP_1050; pyruvate dehydrogenase E1 component subunit beta: SPAP_1051; dihydrolipoyl dehydrogenase: SPAP_1053; pyruvate dehydrogenase E2 component (dihydrolipoyllysine-residue acetyltransferase): SPAP_1052.
- Pyruvate <=> Acetyl-CoA. Acetyl-CoA + Formate <=> CoA + Pyruvate (R00212, EC 2.3.1.54). Catalysed by formate C-acetyltransferase: SPAP_0473.
- 2-Oxoglutarate <=> Succinyl-CoA. 2-Oxoglutarate + CoA + NAD+ <=> Succinyl-CoA + CO2 + NADH + H+ (R08549, EC 1.2.1.105). Catalysed by dihydrolipoyl dehydrogenase: SPAP_1053.
- D-Glyceraldehyde 3-phosphate <=> 3-Phospho-D-glycerate. D-Glyceraldehyde 3-phosphate + NADP+ + H2O <=> 3-Phospho-D-glycerate + NADPH + H+ (R01058, EC 1.2.1.9). Catalysed by glyceraldehyde-3-phosphate dehydrogenase (NADP+): SPAP_1074.
- D-Ribose 5-phosphate <=> 5-Phospho-alpha-D-ribose 1-diphosphate. ATP + D-Ribose 5-phosphate <=> AMP + 5-Phospho-alpha-D-ribose 1-diphosphate (R01049, EC 2.7.6.1). Catalysed by ribose-phosphate pyrophosphokinase: SPAP_0079, SPAP_1098.
- L-Serine <=> O-Acetyl-L-serine. L-Serine + Acetyl-CoA <=> O-Acetyl-L-serine + CoA (R00586, EC 2.3.1.30). Catalysed by serine O-acetyltransferase: SPAP_0580.
- Hydrogen sulfide + O-Acetyl-L-serine <=> Acetate + L-Cysteine. O-Acetyl-L-serine + Hydrogen sulfide <=> L-Cysteine + Acetate (R00897, EC 2.5.1.47). Catalysed by cysteine synthase: SPAP_2253.
- L-Serine <=> 5,10-Methylenetetrahydromethanopterin. L-Serine + 5,6,7,8-Tetrahydromethanopterin <=> 5,10-Methylenetetrahydromethanopterin + Glycine + H2O (R09099, EC 2.1.2.1). Catalysed by glycine hydroxymethyltransferase: SPAP_1174.
- 2-Phospho-D-glycerate <=> 3-Phospho-D-glycerate (R01518, EC 5.4.2.11). Catalysed by 2,3-bisphosphoglycerate-dependent phosphoglycerate mutase: SPAP_1663.
- alpha-D-Glucose 6-phosphate <=> beta-D-Fructose 6-phosphate (R02740, EC 5.3.1.9). Catalysed by glucose-6-phosphate isomerase: SPAP_2117.
- 2,3-Dihydroxytoluene <=> 2-Hydroxy-6-keto-2,4-heptadienoate. 2,3-Dihydroxytoluene + Oxygen <=> 2-Hydroxy-6-keto-2,4-heptadienoate (R04089, EC 1.13.11.2). Catalysed by catechol 2,3-dioxygenase: SPAP_0118.
- L-Aspartate 4-semialdehyde <=> (2S,4S)-4-Hydroxy-2,3,4,5-tetrahydrodipicolinate. L-Aspartate 4-semialdehyde + Pyruvate <=> (2S,4S)-4-Hydroxy-2,3,4,5-tetrahydrodipicolinate + H2O (R10147, EC 4.3.3.7). Catalysed by 4-hydroxy-tetrahydrodipicolinate synthase: SPAP_1183.
- Ammonia <=> L-Glutamine. ATP + L-Glutamate + Ammonia <=> ADP + Orthophosphate + L-Glutamine (R00253, EC 6.3.1.2). Catalysed by glutamine synthetase: SPAP_0504.
- 3'-Phosphoadenylyl sulfate <=> Adenylyl sulfate. 3'-Phosphoadenylyl sulfate + H2O <=> Adenylyl sulfate + Orthophosphate (R00508, EC 3.1.3.7). Catalysed by bifunctional oligoribonuclease and PAP phosphatase NrnA: SPAP_1325.
- O-Succinyl-L-homoserine + Hydrogen sulfide <=> L-Homocysteine + Succinate (R01288, EC 2.5.1.48). Catalysed by cystathionine gamma-synthase: SPAP_1547.
- Carbamoyl phosphate <=> Ammonia + CO2. ATP + Ammonia + HCO3- <=> ADP + Carbamoyl phosphate + H2O (R00150, EC 2.7.2.2). Catalysed by carbamate kinase: SPAP_2199.
- D-Glucose 1-phosphate <=> UDP-glucose. UTP + D-Glucose 1-phosphate <=> Diphosphate + UDP-glucose (R00289, EC 2.7.7.9). Catalysed by UTP--glucose-1-phosphate uridylyltransferase: SPAP_2138.
- UDP-glucose <=> UDP-glucuronate. UDP-glucose + H2O + 2 NAD+ <=> UDP-glucuronate + 2 NADH + 2 H+ (R00286, EC 1.1.1.22). Catalysed by UDPglucose 6-dehydrogenase: SPAP_0204.
- O-Phospho-L-serine <=> L-Serine. O-Phospho-L-serine + H2O <=> L-Serine + Orthophosphate (R00582, EC 3.1.3.3). Catalysed by phosphoserine phosphatase: SPAP_1068, SPAP_1069.
- Ethanol <=> Acetaldehyde. Ethanol + NAD+ <=> Acetaldehyde + NADH + H+ (R00754, EC 1.1.1.1). Catalysed by acetaldehyde dehydrogenase / alcohol dehydrogenase: SPAP_2052; alcohol dehydrogenase, propanol-preferring: SPAP_0332.
- D-Fructose 1-phosphate <=> Glycerone phosphate. D-Fructose 1-phosphate <=> Glycerone phosphate + D-Glyceraldehyde (R02568, EC 4.1.2.13). Catalysed by fructose-bisphosphate aldolase, class II: SPAP_0592.
- alpha-D-Glucose <=> beta-D-Glucose (R01602, EC 5.1.3.3). Catalysed by aldose 1-epimerase: SPAP_0114.
- beta-D-Glucose <=> beta-D-Glucose 6-phosphate. ATP + beta-D-Glucose <=> ADP + beta-D-Glucose 6-phosphate (R01600, EC 2.7.1.2). Catalysed by glucokinase: SPAP_0657.
- alpha-D-Glucose <=> alpha-D-Glucose 6-phosphate. ATP + alpha-D-Glucose <=> ADP + alpha-D-Glucose 6-phosphate (R01786, EC 2.7.1.2). Catalysed by glucokinase: SPAP_0657.
- D-Glucose 1-phosphate <=> alpha-D-Glucose 6-phosphate (R00959, EC 5.4.2.2). Catalysed by phosphoglucomutase: SPAP_1521.
- Butanal <=> Butanoyl-CoA. Butanal + CoA + NAD+ <=> Butanoyl-CoA + NADH + H+ (R01172, EC 1.2.1.10). Catalysed by acetaldehyde dehydrogenase / alcohol dehydrogenase: SPAP_2052.
- Benzoyl phosphate <=> Benzoate. Benzoyl phosphate + H2O <=> Benzoate + Orthophosphate (R01421, EC 3.6.1.7). Catalysed by acylphosphatase: SPAP_1985.
- L-Homoserine <=> O-Phospho-L-homoserine. ATP + L-Homoserine <=> ADP + O-Phospho-L-homoserine (R01771, EC 2.7.1.39). Catalysed by homoserine kinase: SPAP_1390.
- O-Phospho-L-homoserine <=> L-Threonine. O-Phospho-L-homoserine + H2O <=> L-Threonine + Orthophosphate (R01466, EC 4.2.3.1). Catalysed by threonine synthase: SPAP_2092.
- L-Homoserine <=> L-Aspartate 4-semialdehyde. L-Homoserine + NAD+ <=> L-Aspartate 4-semialdehyde + NADH + H+ (R01773, EC 1.1.1.3). Catalysed by homoserine dehydrogenase: SPAP_1391.
- L-Homoserine <=> L-Aspartate 4-semialdehyde. L-Homoserine + NADP+ <=> L-Aspartate 4-semialdehyde + NADPH + H+ (R01775, EC 1.1.1.3). Catalysed by homoserine dehydrogenase: SPAP_1391.
- L-Homoserine <=> O-Succinyl-L-homoserine. Succinyl-CoA + L-Homoserine <=> CoA + O-Succinyl-L-homoserine (R01777, EC 2.3.1.46). Catalysed by homoserine O-succinyltransferase/O-acetyltransferase: SPAP_1597.
- L-Rhamnulose <=> L-Rhamnulose 1-phosphate. ATP + L-Rhamnulose <=> ADP + L-Rhamnulose 1-phosphate (R03014, EC 2.7.1.5). Catalysed by rhamnulokinase: SPAP_2216.
- (S)-Lactate <=> Pyruvate. (S)-Lactate + NAD+ <=> Pyruvate + NADH + H+ (R00703, EC 1.1.1.27). Catalysed by L-lactate dehydrogenase: SPAP_1246.
- N-Succinyl-LL-2,6-diaminoheptanedioate <=> LL-2,6-Diaminoheptanedioate. N-Succinyl-LL-2,6-diaminoheptanedioate + H2O <=> Succinate + LL-2,6-Diaminoheptanedioate (R02734, EC 3.5.1.18). Catalysed by succinyl-diaminopimelate desuccinylase: SPAP_0215.
- meso-2,6-Diaminoheptanedioate <=> L-Lysine. meso-2,6-Diaminoheptanedioate <=> L-Lysine + CO2 (R00451, EC 4.1.1.20). Catalysed by diaminopimelate decarboxylase: SPAP_1988.
- L-Fucose <=> L-Fuculose (R03163, EC 5.3.1.25, 5.3.1.3). Catalysed by L-fucose/D-arabinose isomerase: SPAP_2207.
- L-Fuculose 1-phosphate <=> (S)-Lactaldehyde + Glycerone phosphate. L-Fuculose 1-phosphate <=> Glycerone phosphate + (S)-Lactaldehyde (R02262, EC 4.1.2.17). Catalysed by L-fuculose-phosphate aldolase: SPAP_2215.
- D-Fructose <=> D-Fructose 1-phosphate. Protein N(pi)-phospho-L-histidine + D-Fructose <=> Protein histidine + D-Fructose 1-phosphate (R03232, EC 2.7.1.202). Catalysed by fructose PTS system EIIBC or EIIC component: SPAP_0850.
- 2,3,4,5-Tetrahydrodipicolinate <=> (2S,4S)-4-Hydroxy-2,3,4,5-tetrahydrodipicolinate. 2,3,4,5-Tetrahydrodipicolinate + NAD+ + H2O <=> (2S,4S)-4-Hydroxy-2,3,4,5-tetrahydrodipicolinate + NADH + H+ (R04198, EC 1.17.1.8). Catalysed by 4-hydroxy-tetrahydrodipicolinate reductase: SPAP_1578.
- 2,3,4,5-Tetrahydrodipicolinate <=> (2S,4S)-4-Hydroxy-2,3,4,5-tetrahydrodipicolinate. 2,3,4,5-Tetrahydrodipicolinate + NADP+ + H2O <=> (2S,4S)-4-Hydroxy-2,3,4,5-tetrahydrodipicolinate + NADPH + H+ (R04199, EC 1.17.1.8). Catalysed by 4-hydroxy-tetrahydrodipicolinate reductase: SPAP_1578.
- 2,3,4,5-Tetrahydrodipicolinate <=> N-Succinyl-2-L-amino-6-oxoheptanedioate. Succinyl-CoA + 2,3,4,5-Tetrahydrodipicolinate + H2O <=> CoA + N-Succinyl-2-L-amino-6-oxoheptanedioate (R04365, EC 2.3.1.117). Catalysed by 2,3,4,5-tetrahydropyridine-2,6-dicarboxylate N-succinyltransferase: SPAP_2142.
- 3-Sulfocatechol <=> 2-Hydroxymuconate. 3-Sulfocatechol + Oxygen + H2O <=> 2-Hydroxymuconate + Sulfite (R07795, EC 1.13.11.2). Catalysed by catechol 2,3-dioxygenase: SPAP_0118.
- trans-3-Chloro-2-propene-1-ol <=> trans-3-Chloroallyl aldehyde. trans-3-Chloro-2-propene-1-ol + NAD+ <=> trans-3-Chloroallyl aldehyde + NADH + H+ (R05233, EC 1.1.1.1). Catalysed by acetaldehyde dehydrogenase / alcohol dehydrogenase: SPAP_2052; alcohol dehydrogenase, propanol-preferring: SPAP_0332.
- cis-3-Chloro-2-propene-1-ol <=> cis-3-Chloroallyl aldehyde. cis-3-Chloro-2-propene-1-ol + NAD+ <=> cis-3-Chloroallyl aldehyde + NADH + H+ (R05234, EC 1.1.1.1). Catalysed by acetaldehyde dehydrogenase / alcohol dehydrogenase: SPAP_2052; alcohol dehydrogenase, propanol-preferring: SPAP_0332.
- 3-Vinylcatechol <=> 2-Hydroxy-6-oxoocta-2,4,7-trienoate. 3-Vinylcatechol + Oxygen <=> 2-Hydroxy-6-oxoocta-2,4,7-trienoate (R05404, EC 1.13.11.2). Catalysed by catechol 2,3-dioxygenase: SPAP_0118.
- 4-Chlorocatechol <=> 5-Chloro-2-hydroxymuconic semialdehyde. 4-Chlorocatechol + Oxygen <=> 5-Chloro-2-hydroxymuconic semialdehyde (R05406, EC 1.13.11.2). Catalysed by catechol 2,3-dioxygenase: SPAP_0118.
- 1-Hydroxymethylnaphthalene <=> 1-Naphthaldehyde. 1-Hydroxymethylnaphthalene + NAD+ <=> 1-Naphthaldehyde + NADH + H+ (R06917, EC 1.1.1.1). Catalysed by acetaldehyde dehydrogenase / alcohol dehydrogenase: SPAP_2052; alcohol dehydrogenase, propanol-preferring: SPAP_0332.
- (2-Naphthyl)methanol <=> 2-Naphthaldehyde. (2-Naphthyl)methanol + NAD+ <=> 2-Naphthaldehyde + NADH + H+ (R06927, EC 1.1.1.1). Catalysed by acetaldehyde dehydrogenase / alcohol dehydrogenase: SPAP_2052; alcohol dehydrogenase, propanol-preferring: SPAP_0332.

[Other genes on the map]
- SPAP_2214: Fucose dissimilation pathway protein FucU [K02431; EC 5.1.3.29]

Name of this pathway: Microbial metabolism in diverse environments - Streptococcus pneumoniae AP200 (serotype 11A)
KEGG pathway snp01120
Class: Pathway map

[Modules complete in this genome]
- Pentose phosphate pathway, oxidative phase, glucose-6P => ribulose-5P (M00006)
- Ascorbate degradation, ascorbate => D-xylulose-5P (M00550)
- Phosphate acetyltransferase-acetate kinase pathway, acetyl-CoA => acetate (M00579)

[Related pathways]
- Glycolysis / Gluconeogenesis; Citrate cycle (TCA cycle); Pentose phosphate pathway; Fructose and mannose metabolism; Ascorbate and aldarate metabolism; Purine metabolism; Glycine, serine and threonine metabolism; Lysine biosynthesis; Benzoate degradation; Inositol phosphate metabolism; Pyruvate metabolism; Xylene degradation; Chloroalkane and chloroalkene degradation; Naphthalene degradation; Glyoxylate and dicarboxylate metabolism; Methane metabolism; Carbon fixation by Calvin cycle; Other carbon fixation pathways; Vitamin B6 metabolism; Nicotinate and nicotinamide metabolism; Nitrogen metabolism; Sulfur metabolism
